AGORA2 Staphylococcus aureus M0822: Fatty acid oxidation
Organism: Staphylococcus aureus M0822
9 reactions and 8 genes.

reaction | equation | compartment | EC | gene rule | PMID
acetyl-CoA C-acyltransferase (butanoyl-CoA) (r) | Acetyl-CoA + Butanoyl-CoA <-> 3-Oxohexanoyl-CoA + Coenzyme A | cytosol | 2.3.1.16 | (B463_RS06590 or B463_RS04930 or B463_RS05530) or (B463_RS05530 or B463_RS06590) | -
acetyl-CoA C-acyltransferase (hexanoyl-CoA) (r) | Acetyl-CoA + Hexanoyl-CoA (n-C6:0CoA) <-> 3-Oxooctanoyl-CoA + Coenzyme A | cytosol | 2.3.1.16 | B463_RS05530 or B463_RS06590 or B463_RS04930 | -
acetyl-CoA C-acyltransferase (octanoyl-CoA) (r) | Acetyl-CoA + Octanoyl-CoA (n-C8:0CoA) <-> 3-Oxodecanoyl-CoA + Coenzyme A | cytosol | 2.3.1.16 | B463_RS06590 or B463_RS04930 or B463_RS05530 | -
acetyl-CoA C-acyltransferase (decanoyl-CoA) (r) | Acetyl-CoA + Decanoyl-CoA (n-C10:0CoA) <-> 3-Oxododecanoyl-CoA + Coenzyme A | cytosol | 2.3.1.16 | B463_RS06590 or B463_RS04930 or B463_RS05530 | -
acetyl-CoA C-acyltransferase (dodecanoyl-CoA) (r) | Acetyl-CoA + Dodecanoyl-CoA (n-C12:0CoA) <-> 3-Oxotetradecanoyl-CoA + Coenzyme A | cytosol | 2.3.1.16 | B463_RS04930 or B463_RS06590 or B463_RS05530 | -
acetyl-CoA C-acyltransferase (tetradecanoyl-CoA) (r) | Acetyl-CoA + Tetradecanoyl-CoA (n-C14:0CoA) <-> 3-oxopalmitoyl-CoA(4-) + Coenzyme A | cytosol | 2.3.1.16 | B463_RS05530 or B463_RS06590 or B463_RS04930 | -
Acetyl Coenzyme A Carboxylase | Acetyl-CoA + ATP + Bicarbonate -> ADP + proton + Malonyl-CoA + hydrogenphosphate | cytosol | 6.4.1.2 | B463_RS11445 or B463_RS11450 | -
Malonyl Coenzyme A-Acp Transacylase | acyl carrier protein + Malonyl-CoA <-> Coenzyme A + Malonyl-[acyl-carrier protein] | cytosol | 2.3.1.85 | B463_RS09595 | -
Acetyl Coenzyme A Acp Transacylase | acyl carrier protein + Acetyl-CoA <-> Acetyl-ACP + Coenzyme A | cytosol | 2.3.1.38 | B463_RS08380 and B463_RS08375 | -